A KEGG organism pathway
Organism: Klebsiella sp. LTGPAF-6F (Prokaryotes > Bacteria > Enterobacteria > Klebsiella) (part 11 of 11)
Genes are placed on KEGG's reference pathway by orthology. The organism may not use every step.

## Further reactions
  3-Oxoacyl-[acyl-carrier protein] <=> (3R)-3-Hydroxyacyl-[acyl-carrier protein]. (3R)-3-Hydroxyacyl-[acyl-carrier protein] + NADP+ <=> 3-Oxoacyl-[acyl-carrier protein] + NADPH + H+ (R02767, EC 1.1.1.100). Catalysed by 3-oxoacyl-[acyl-carrier protein] reductase: BJF97_07570, BJF97_10765, fabG, BJF97_15195, BJF97_23085, BJF97_24280, BJF97_27225.
  (3R)-3-Hydroxyacyl-[acyl-carrier protein] <=> trans-2,3-Dehydroacyl-[acyl-carrier protein]. (3R)-3-Hydroxyacyl-[acyl-carrier protein] <=> trans-2,3-Dehydroacyl-[acyl-carrier protein] + H2O (R10208, EC 4.2.1.59). Catalysed by 3-hydroxyacyl-[acyl-carrier protein] dehydratase / trans-2-decenoyl-[acyl-carrier protein] isomerase: BJF97_10515; 3-hydroxyacyl-[acyl-carrier-protein] dehydratase: BJF97_05775.
  UDP-N-acetylmuramoyl-L-alanine <=> UDP-N-acetylmuramoyl-L-alanyl-D-glutamate. ATP + UDP-N-acetylmuramoyl-L-alanine + D-Glutamate <=> ADP + Orthophosphate + UDP-N-acetylmuramoyl-L-alanyl-D-glutamate (R02783, EC 6.3.2.9). Catalysed by UDP-N-acetylmuramoylalanine--D-glutamate ligase: murD (BJF97_05190).
  UDP-N-acetylmuramoyl-L-alanyl-gamma-D-glutamyl-L-lysine <=> UDPMurNAc(oyl-L-Ala-D-gamma-Glu-L-Lys-D-Ala-D-Ala). ATP + UDP-N-acetylmuramoyl-L-alanyl-gamma-D-glutamyl-L-lysine + D-Alanyl-D-alanine <=> ADP + Orthophosphate + UDPMurNAc(oyl-L-Ala-D-gamma-Glu-L-Lys-D-Ala-D-Ala) (R04573, EC 6.3.2.10). Catalysed by UDP-N-acetylmuramoyl-tripeptide--D-alanyl-D-alanine ligase: BJF97_05180.
  UDPMurNAc(oyl-L-Ala-D-gamma-Glu-L-Lys-D-Ala-D-Ala) <=> MurAc(oyl-L-Ala-D-gamma-Glu-L-Lys-D-Ala-D-Ala)-diphospho-undecaprenol. UDPMurNAc(oyl-L-Ala-D-gamma-Glu-L-Lys-D-Ala-D-Ala) + di-trans,poly-cis-Undecaprenyl phosphate <=> UMP + MurAc(oyl-L-Ala-D-gamma-Glu-L-Lys-D-Ala-D-Ala)-diphospho-undecaprenol (R05629, EC 2.7.8.13). Catalysed by phospho-N-acetylmuramoyl-pentapeptide-transferase: BJF97_05185.
  MurAc(oyl-L-Ala-D-gamma-Glu-L-Lys-D-Ala-D-Ala)-diphospho-undecaprenol <=> Undecaprenyl-diphospho-N-acetylmuramoyl-(N-acetylglucosamine)-L-alanyl-gamma-D-glutamyl-L-lysyl-D-alanyl-D-alanine. MurAc(oyl-L-Ala-D-gamma-Glu-L-Lys-D-Ala-D-Ala)-diphospho-undecaprenol + UDP-N-acetyl-alpha-D-glucosamine <=> Undecaprenyl-diphospho-N-acetylmuramoyl-(N-acetylglucosamine)-L-alanyl-gamma-D-glutamyl-L-lysyl-D-alanyl-D-alanine + UDP (R05662, EC 2.4.1.227). Catalysed by UDP-N-acetylglucosamine--N-acetylmuramyl-(pentapeptide) pyrophosphoryl-undecaprenol N-acetylglucosamine transferase: BJF97_05200.
  XTP <=> Xanthosine 5'-phosphate. XTP + H2O <=> Xanthosine 5'-phosphate + Diphosphate (R02720, EC 3.6.1.66). Catalysed by XTP/dITP diphosphohydrolase: BJF97_06345, BJF97_24895.
  L-Sorbose <=> Sorbose 1-phosphate. Protein N(pi)-phospho-L-histidine + L-Sorbose <=> Protein histidine + Sorbose 1-phosphate (R04076, EC 2.7.1.206). Catalysed by sorbose PTS system EIIA component: BJF97_01505; sorbose PTS system EIIB component: BJF97_01500; sorbose PTS system EIIC component: BJF97_01495; sorbose PTS system EIID component: BJF97_01490.
  Pantetheine <=> Pantetheine 4'-phosphate. ATP + Pantetheine <=> ADP + Pantetheine 4'-phosphate (R02971, EC 2.7.1.33). Catalysed by type I pantothenate kinase: BJF97_01215.
  3-Mercaptolactate <=> Mercaptopyruvate. 3-Mercaptolactate + NAD+ <=> Mercaptopyruvate + NADH + H+ (R03104, EC 1.1.1.27). Catalysed by L-lactate dehydrogenase: BJF97_15475.
  UDP-N-acetylmuramoyl-L-alanine <=> UDP-N-acetylmuramate. ATP + UDP-N-acetylmuramate + L-Alanine <=> ADP + Orthophosphate + UDP-N-acetylmuramoyl-L-alanine (R03193, EC 6.3.2.8). Catalysed by UDP-N-acetylmuramate--alanine ligase: BJF97_05205.
  O-Acetyl-L-homoserine <=> L-Cystathionine. O-Acetyl-L-homoserine + L-Cysteine <=> L-Cystathionine + Acetate (R03217, EC 2.5.1.48). Catalysed by cystathionine gamma-synthase: BJF97_00580.
  3-Hydroxyphenylacetate <=> 3,4-Dihydroxyphenylacetate. 3-Hydroxyphenylacetate + Oxygen + NADH + H+ <=> 3,4-Dihydroxyphenylacetate + NAD+ + H2O (R03299, EC 1.14.14.9). Catalysed by 4-hydroxyphenylacetate 3-monooxygenase: BJF97_04290; flavin reductase (NADH): BJF97_04285.
  2-Carboxy-2,5-dihydro-5-oxofuran-2-acetate <=> 3-Carboxy-cis,cis-muconate (R03307, EC 5.5.1.2). Catalysed by 3-carboxy-cis,cis-muconate cycloisomerase: BJF97_15915.
  3-Carboxy-cis,cis-muconate <=> 3,4-Dihydroxybenzoate. 3,4-Dihydroxybenzoate + Oxygen <=> 3-Carboxy-cis,cis-muconate (R01631, EC 1.13.11.3). Catalysed by protocatechuate 3,4-dioxygenase, alpha subunit: BJF97_13820; protocatechuate 3,4-dioxygenase, beta subunit: BJF97_13825.
  Pseudouridine <=> Pseudouridine 5'-phosphate. ATP + Pseudouridine <=> ADP + Pseudouridine 5'-phosphate (R03315, EC 2.7.1.83). Catalysed by pseudouridine kinase: BJF97_19985.
  (R)-3-(4-Hydroxyphenyl)lactate <=> 3-(4-Hydroxyphenyl)pyruvate. (R)-3-(4-Hydroxyphenyl)lactate + NAD+ <=> 3-(4-Hydroxyphenyl)pyruvate + NADH + H+ (R03337, EC 1.1.1.237). Catalysed by hydroxycarboxylate dehydrogenase B: BJF97_16700.
  (R)-3-(4-Hydroxyphenyl)lactate <=> 3-(4-Hydroxyphenyl)pyruvate. (R)-3-(4-Hydroxyphenyl)lactate + NADP+ <=> 3-(4-Hydroxyphenyl)pyruvate + NADPH + H+ (R03339, EC 1.1.1.237). Catalysed by hydroxycarboxylate dehydrogenase B: BJF97_16700.
  3-(2,3-Dihydroxyphenyl)propanoate <=> 2-Hydroxy-6-oxonona-2,4-diene-1,9-dioate. 3-(2,3-Dihydroxyphenyl)propanoate + Oxygen <=> 2-Hydroxy-6-oxonona-2,4-diene-1,9-dioate (R04376, EC 1.13.11.16). Catalysed by 2,3-dihydroxyphenylpropionate 1,2-dioxygenase: mhpB.
  2-Carboxy-2,5-dihydro-5-oxofuran-2-acetate <=> 2-Oxo-2,3-dihydrofuran-5-acetate. 2-Carboxy-2,5-dihydro-5-oxofuran-2-acetate <=> 2-Oxo-2,3-dihydrofuran-5-acetate + CO2 (R03470, EC 4.1.1.44). Catalysed by 4-carboxymuconolactone decarboxylase: BJF97_00590, BJF97_15110, BJF97_15905.
  2',3'-Cyclic AMP <=> 3'-AMP. 2',3'-Cyclic AMP + H2O <=> 3'-AMP (R03537, EC 3.1.4.16). Catalysed by 2',3'-cyclic-nucleotide 2'-phosphodiesterase / 3'-nucleotidase: BJF97_03440.
  3'-AMP <=> Adenosine. 3'-AMP + H2O <=> Adenosine + Orthophosphate (R01562, EC 3.1.3.6). Catalysed by 2',3'-cyclic-nucleotide 2'-phosphodiesterase / 3'-nucleotidase: BJF97_03440; 5'/3'-nucleotidase: BJF97_03925, BJF97_23285.
  2',3'-Cyclic UMP <=> 3'-UMP. 2',3'-Cyclic UMP + H2O <=> 3'-UMP (R03538, EC 3.1.4.16). Catalysed by 2',3'-cyclic-nucleotide 2'-phosphodiesterase / 3'-nucleotidase: BJF97_03440.
  3'-UMP <=> Uridine. 3'-UMP + H2O <=> Uridine + Orthophosphate (R01877, EC 3.1.3.6). Catalysed by 2',3'-cyclic-nucleotide 2'-phosphodiesterase / 3'-nucleotidase: BJF97_03440; 5'/3'-nucleotidase: BJF97_03925, BJF97_23285.
  Carbamate <=> Carbamoyl phosphate. ATP + Carbamate <=> ADP + Carbamoyl phosphate (R01395, EC 2.7.2.2, 6.3.5.5). Catalysed by carbamate kinase: BJF97_17460; carbamoyl-phosphate synthase large subunit: BJF97_04940; carbamoyl-phosphate synthase small subunit: BJF97_04935.
  D-Allose <=> D-Allose 6-phosphate. ATP + D-Allose <=> ADP + D-Allose 6-phosphate (R03576, EC 2.7.1.55). Catalysed by allose kinase: BJF97_01875.
  D-Allose 6-phosphate <=> D-Allulose 6-phosphate (R09030, EC 5.3.1.6). Catalysed by ribose 5-phosphate isomerase B: BJF97_01905, BJF97_11755.
  D-Allulose 6-phosphate <=> D-Fructose 6-phosphate (R09031, EC 5.1.3.-). Catalysed by D-allulose-6-phosphate 3-epimerase: BJF97_01880, BJF97_24250.
  L-Selenocysteine <=> L-Alanine + Hydrogen selenide. L-Selenocysteine + Reduced acceptor <=> Hydrogen selenide + L-Alanine + Acceptor (R03599, EC 4.4.1.16). Catalysed by cysteine desulfurase / selenocysteine lyase: BJF97_16925.
  Hydrogen selenide <=> Selenophosphoric acid. ATP + Hydrogen selenide + H2O <=> AMP + Selenophosphoric acid + Orthophosphate (R03595, EC 2.7.9.3). Catalysed by selenide, water dikinase: BJF97_12420.
  Selenophosphoric acid <=> L-Selenocysteinyl-tRNA(Sec). L-Seryl-tRNA(Sec) + Selenophosphoric acid <=> L-Selenocysteinyl-tRNA(Sec) + Orthophosphate (R08219, EC 2.9.1.1). Catalysed by L-seryl-tRNA(Ser) seleniumtransferase: BJF97_03600, BJF97_27900.
  Linoleate <=> Phosphatidylcholine. Phosphatidylcholine + H2O <=> 1-Acyl-sn-glycero-3-phosphocholine + Linoleate (R07064, EC 3.1.1.4). Catalysed by phospholipase A1/A2: BJF97_01025.
  Glutaminyl-tRNA <=> L-Glutamine. ATP + L-Glutamine + tRNA(Gln) <=> AMP + Diphosphate + Glutaminyl-tRNA (R03652, EC 6.1.1.18). Catalysed by glutaminyl-tRNA synthetase: BJF97_08725.
  Aminoacetone <=> Methylglyoxal. Aminoacetone + H2O + Oxygen <=> Methylglyoxal + Ammonia + Hydrogen peroxide (R02529, EC 1.4.3.21). Catalysed by primary-amine oxidase: tynA.
  Phylloquinone <=> Phylloquinol. Phylloquinone + NADH + H+ <=> Phylloquinol + NAD+ (R03816, EC 1.6.5.2). Catalysed by NAD(P)H dehydrogenase (quinone): BJF97_02005, BJF97_04080; NAD(P)H dehydrogenase (quinone): BJF97_11240; NAD(P)H dehydrogenase (quinone): BJF97_03430.
  2',3'-Cyclic CMP <=> 3'-CMP. 2',3'-Cyclic CMP + H2O <=> 3'-CMP (R03929, EC 3.1.4.16). Catalysed by 2',3'-cyclic-nucleotide 2'-phosphodiesterase / 3'-nucleotidase: BJF97_03440.
  3'-CMP <=> Cytidine. 3'-CMP + H2O <=> Cytidine + Orthophosphate (R02370, EC 3.1.3.6). Catalysed by 2',3'-cyclic-nucleotide 2'-phosphodiesterase / 3'-nucleotidase: BJF97_03440; 5'/3'-nucleotidase: BJF97_03925, BJF97_23285.
  3-Hydroxyisovaleryl-CoA <=> 3-Methylcrotonyl-CoA. 3-Hydroxyisovaleryl-CoA <=> 3-Methylcrotonyl-CoA + H2O (R04137, EC 4.2.1.17). Catalysed by enoyl-CoA hydratase: BJF97_13660; 3-hydroxyacyl-CoA dehydrogenase / enoyl-CoA hydratase / 3-hydroxybutyryl-CoA epimerase: BJF97_20830; 3-hydroxyacyl-CoA dehydrogenase / enoyl-CoA hydratase / 3-hydroxybutyryl-CoA epimerase / enoyl-CoA isomerase: BJF97_01155.
  2-Aminoethylphosphonate <=> Phosphonoacetaldehyde. 2-Aminoethylphosphonate + Pyruvate <=> Phosphonoacetaldehyde + L-Alanine (R04152, EC 2.6.1.37). Catalysed by 2-aminoethylphosphonate-pyruvate transaminase: BJF97_28535.
  alpha-D-Galactosyl-(1->4)-beta-D-galactosyl-(1->4)-beta-D-glucosyl-(1<->1)-ceramide <=> Lactosylceramide. alpha-D-Galactosyl-(1->4)-beta-D-galactosyl-(1->4)-beta-D-glucosyl-(1<->1)-ceramide + H2O <=> D-Galactose + Lactosylceramide (R03618, EC 3.2.1.22). Catalysed by alpha-galactosidase: BJF97_10785; alpha-galactosidase: BJF97_00315.
  (2S,3S)-3-Hydroxy-2-methylbutanoyl-CoA <=> 2-Methylacetoacetyl-CoA. (2S,3S)-3-Hydroxy-2-methylbutanoyl-CoA + NAD+ <=> 2-Methylacetoacetyl-CoA + NADH + H+ (R04203, EC 1.1.1.35). Catalysed by 3-hydroxyacyl-CoA dehydrogenase / enoyl-CoA hydratase / 3-hydroxybutyryl-CoA epimerase: BJF97_20830; 3-hydroxyacyl-CoA dehydrogenase / enoyl-CoA hydratase / 3-hydroxybutyryl-CoA epimerase / enoyl-CoA isomerase: BJF97_01155.
  (2S,3S)-3-Hydroxy-2-methylbutanoyl-CoA <=> 2-Methylbut-2-enoyl-CoA. (2S,3S)-3-Hydroxy-2-methylbutanoyl-CoA <=> 2-Methylbut-2-enoyl-CoA + H2O (R04204, EC 4.2.1.17). Catalysed by enoyl-CoA hydratase: BJF97_13660; 3-hydroxyacyl-CoA dehydrogenase / enoyl-CoA hydratase / 3-hydroxybutyryl-CoA epimerase: BJF97_20830; 3-hydroxyacyl-CoA dehydrogenase / enoyl-CoA hydratase / 3-hydroxybutyryl-CoA epimerase / enoyl-CoA isomerase: BJF97_01155.
  3-(3-Hydroxyphenyl)propanoic acid <=> 3-(2,3-Dihydroxyphenyl)propanoate. 3-(3-Hydroxyphenyl)propanoic acid + Oxygen + NADH + H+ <=> 3-(2,3-Dihydroxyphenyl)propanoate + H2O + NAD+ (R06786, EC 1.14.13.127). Catalysed by 3-(3-hydroxy-phenyl)propionate hydroxylase: mhpA.
  Se-Methyl-L-selenocysteine <=> Methaneselenol. Se-Methyl-L-selenocysteine + H2O <=> Pyruvate + Ammonia + Methaneselenol (R09366, EC 4.4.1.1). Catalysed by cystathionine gamma-lyase: BJF97_25025.
  L-Selenocysteine <=> L-Selenocystathionine. O-Phosphorylhomoserine + L-Selenocysteine <=> L-Selenocystathionine + Orthophosphate (R04944, EC 2.5.1.48). Catalysed by cystathionine gamma-synthase: BJF97_00580.
  L-Selenocystathionine <=> Selenohomocysteine. L-Selenocystathionine + H2O <=> Selenohomocysteine + Ammonia + Pyruvate (R04941, EC 4.4.1.13). Catalysed by cysteine-S-conjugate beta-lyase: BJF97_25105; cysteine-S-conjugate beta-lyase: BJF97_16075.
  Selenohomocysteine <=> L-Selenomethionine. Selenohomocysteine + 5-Methyltetrahydropteroyltri-L-glutamate <=> L-Selenomethionine + Tetrahydropteroyltri-L-glutamate (R09365, EC 2.1.1.13, 2.1.1.14). Catalysed by 5-methyltetrahydrofolate--homocysteine methyltransferase: BJF97_01455; 5-methyltetrahydropteroyltriglutamate--homocysteine methyltransferase: BJF97_01070, BJF97_15575.
  L-Selenomethionine <=> Methaneselenol. L-Selenomethionine + H2O <=> Methaneselenol + Ammonia + 2-Oxobutanoate (R04770, EC 4.4.1.1). Catalysed by cystathionine gamma-lyase: BJF97_25025.
  L-Selenomethionine <=> Selenomethionyl-tRNA(Met). ATP + L-Selenomethionine + tRNA(Met) <=> AMP + Diphosphate + Selenomethionyl-tRNA(Met) (R04773, EC 6.1.1.10). Catalysed by methionyl-tRNA synthetase: metG (BJF97_19745).
  L-Selenocysteine <=> L-Selenocystathionine. O-Succinyl-L-homoserine + L-Selenocysteine <=> L-Selenocystathionine + Succinate (R04946, EC 2.5.1.48). Catalysed by cystathionine gamma-synthase: BJF97_00580.
  2',3'-Cyclic GMP <=> Guanosine 3'-phosphate. 2',3'-Cyclic GMP + H2O <=> Guanosine 3'-phosphate (R05135, EC 3.1.4.16). Catalysed by 2',3'-cyclic-nucleotide 2'-phosphodiesterase / 3'-nucleotidase: BJF97_03440.
  Guanosine 3'-phosphate <=> Guanosine. Guanosine 3'-phosphate + H2O <=> Guanosine + Orthophosphate (R02148, EC 3.1.3.6). Catalysed by 2',3'-cyclic-nucleotide 2'-phosphodiesterase / 3'-nucleotidase: BJF97_03440; 5'/3'-nucleotidase: BJF97_03925, BJF97_23285.
  trans-3-Chloroallyl aldehyde <=> trans-3-Chloro-2-propene-1-ol. trans-3-Chloro-2-propene-1-ol + NAD+ <=> trans-3-Chloroallyl aldehyde + NADH + H+ (R05233, EC 1.1.1.1). Catalysed by S-(hydroxymethyl)glutathione dehydrogenase / alcohol dehydrogenase: BJF97_13800, BJF97_30515; acetaldehyde dehydrogenase / alcohol dehydrogenase: BJF97_17185; alcohol dehydrogenase, propanol-preferring: BJF97_14325; alcohol dehydrogenase: BJF97_00445, BJF97_30560.
  cis-3-Chloroallyl aldehyde <=> cis-3-Chloro-2-propene-1-ol. cis-3-Chloro-2-propene-1-ol + NAD+ <=> cis-3-Chloroallyl aldehyde + NADH + H+ (R05234, EC 1.1.1.1). Catalysed by S-(hydroxymethyl)glutathione dehydrogenase / alcohol dehydrogenase: BJF97_13800, BJF97_30515; acetaldehyde dehydrogenase / alcohol dehydrogenase: BJF97_17185; alcohol dehydrogenase, propanol-preferring: BJF97_14325; alcohol dehydrogenase: BJF97_00445, BJF97_30560.
  cis-2-Chloro-4-carboxymethylenebut-2-en-1,4-olide <=> 2-Chloromaleylacetate. cis-2-Chloro-4-carboxymethylenebut-2-en-1,4-olide + H2O <=> 2-Chloromaleylacetate (R05511, EC 3.1.1.45). Catalysed by carboxymethylenebutenolidase: BJF97_01080.
  D-Arabitol <=> D-Xylulose. D-Arabitol + NAD+ <=> D-Xylulose + NADH + H+ (R05604, EC 1.1.1.11). Catalysed by D-arabinitol 4-dehydrogenase: BJF97_19660.
  D-Galactarate <=> 5-Dehydro-4-deoxy-D-glucarate. D-Galactarate <=> 5-Dehydro-4-deoxy-D-glucarate + H2O (R05608, EC 4.2.1.42). Catalysed by galactarate dehydratase: BJF97_25655; L-talarate/galactarate dehydratase: BJF97_14135.
  Reduced riboflavin <=> Riboflavin. Reduced riboflavin + NADP+ <=> Riboflavin + NADPH + H+ (R05707, EC 1.5.1.41). Catalysed by NAD(P)H-flavin reductase: BJF97_01140.
  Cobalt-precorrin 3 <=> Cobalt-precorrin 4. Cobalt-precorrin 3 + S-Adenosyl-L-methionine <=> Cobalt-precorrin 4 + S-Adenosyl-L-homocysteine (R05809, EC 2.1.1.131). Catalysed by precorrin-3B C17-methyltransferase / cobalt-factor III methyltransferase: BJF97_23660.
  D-Sorbitol <=> Sorbitol 6-phosphate. Protein N(pi)-phospho-L-histidine + D-Sorbitol <=> Protein histidine + Sorbitol 6-phosphate (R05820, EC 2.7.1.198). Catalysed by glucitol/sorbitol PTS system EIIA component: BJF97_02880, BJF97_11750, BJF97_22780; glucitol/sorbitol PTS system EIIB component: srlE (BJF97_02875), srlE (BJF97_22775); glucitol/sorbitol PTS system EIIC component: srlA (BJF97_02870), srlA (BJF97_22770).
  Sorbitol 6-phosphate <=> Sorbose 1-phosphate. Sorbitol 6-phosphate + NADP+ <=> Sorbose 1-phosphate + NADPH + H+ (R03234, EC 1.1.1.-). Catalysed by L-sorbose 1-phosphate reductase: BJF97_01485.
  Sorbitol 6-phosphate <=> D-Fructose 6-phosphate. Sorbitol 6-phosphate + NAD+ <=> D-Fructose 6-phosphate + NADH + H+ (R07133, EC 1.1.1.140). Catalysed by sorbitol-6-phosphate 2-dehydrogenase: BJF97_01510, BJF97_02885, BJF97_22785.
  L-Allothreonine <=> Glycine. L-Allothreonine <=> Glycine + Acetaldehyde (R06171, EC 4.1.2.48). Catalysed by threonine aldolase: BJF97_10135.
  (R,R)-Tartaric acid <=> 2-Hydroxy-3-oxosuccinate. (R,R)-Tartaric acid + NAD+ <=> 2-Hydroxy-3-oxosuccinate + NADH + H+ (R06180, EC 1.1.1.93). Catalysed by tartrate dehydrogenase/decarboxylase / D-malate dehydrogenase: BJF97_11180.
  1-(1-Alkenyl)-sn-glycero-3-phosphoethanolamine <=> O-1-Alk-1-enyl-2-acyl-sn-glycero-3-phosphoethanolamine. O-1-Alk-1-enyl-2-acyl-sn-glycero-3-phosphoethanolamine + H2O <=> 1-(1-Alkenyl)-sn-glycero-3-phosphoethanolamine + Carboxylate (R07379, EC 3.1.1.4). Catalysed by phospholipase A1/A2: BJF97_01025.
  (R)-Lipoate <=> Lipoyl-AMP. ATP + (R)-Lipoate <=> Diphosphate + Lipoyl-AMP (R07770, EC 6.3.1.20). Catalysed by lipoate---protein ligase: lplA.
  4-Fluoromuconolactone <=> 2-Maleylacetate. 4-Fluoromuconolactone + H2O <=> 2-Maleylacetate + Hydrofluoric acid (R08121, EC 3.1.1.45). Catalysed by carboxymethylenebutenolidase: BJF97_01080.
  FADH2 <=> FAD. FADH2 + NAD+ <=> FAD + NADH + H+ (R09748, EC 1.5.1.36). Catalysed by flavin reductase (NADH): BJF97_04285.
  Reduced riboflavin <=> Riboflavin. Reduced riboflavin + NAD+ <=> Riboflavin + NADH + H+ (R09750, EC 1.5.1.36, 1.5.1.41). Catalysed by flavin reductase (NADH): BJF97_04285; NAD(P)H-flavin reductase: BJF97_01140.
  1D-chiro-Inositol <=> 1-Keto-D-chiro-inositol. 1D-chiro-Inositol + NAD+ <=> 1-Keto-D-chiro-inositol + NADH + H+ (R09951, EC 1.1.1.369). Catalysed by myo-inositol 2-dehydrogenase / D-chiro-inositol 1-dehydrogenase: BJF97_03780, BJF97_07695, BJF97_19080.
  1-Keto-D-chiro-inositol <=> 2,4,6/3,5-Pentahydroxycyclohexanone (R09952, EC 5.3.99.11). Catalysed by 2-keto-myo-inositol isomerase: BJF97_03750.
  Linamarin <=> Acetone cyanohydrin. Linamarin + H2O <=> Acetone cyanohydrin + beta-D-Glucose (R10040, EC 3.2.1.21). Catalysed by beta-glucosidase: BJF97_12705, BJF97_17630, BJF97_19795.
  Biotin sulfoxide <=> Biotin. Biotin sulfoxide + NADPH + H+ <=> Biotin + NADP+ + H2O (R10127, EC 1.-.-.-). Catalysed by biotin/methionine sulfoxide reductase: BJF97_08425, BJF97_27695.
  Propane-1,2-diol <=> Hydroxyacetone. Propane-1,2-diol + NAD+ <=> Hydroxyacetone + NADH + H+ (R10717, EC 1.1.1.6). Catalysed by glycerol dehydrogenase: gldA.
  L-Allothreonine <=> L-2-Amino-3-oxobutanoic acid. L-Allothreonine + NADP+ <=> L-2-Amino-3-oxobutanoic acid + NADPH + H+ (R10851, EC 1.1.1.381). Catalysed by 3-hydroxy acid dehydrogenase / malonic semialdehyde reductase: BJF97_15670.
  (S)-2-Aminobutanoate <=> 2-Oxobutanoate. (S)-2-Aminobutanoate + 2-Oxoglutarate <=> 2-Oxobutanoate + L-Glutamate (R10991, EC 2.6.1.42). Catalysed by branched-chain amino acid aminotransferase: BJF97_00760, BJF97_10855, BJF97_31570.
  (S)-2-Aminobutanoate <=> gamma-L-Glutamyl-L-2-aminobutyrate. ATP + L-Glutamate + (S)-2-Aminobutanoate <=> ADP + Orthophosphate + gamma-L-Glutamyl-L-2-aminobutyrate (R10993, EC 6.3.2.2). Catalysed by glutamate---cysteine ligase: BJF97_22675.
  gamma-L-Glutamyl-L-2-aminobutyrate <=> Ophthalmate. ATP + gamma-L-Glutamyl-L-2-aminobutyrate + Glycine <=> ADP + Orthophosphate + Ophthalmate (R10994, EC 6.3.2.3). Catalysed by glutathione synthase: BJF97_24855.
  (R)-Lipoate <=> Enzyme N6-(lipoyl)lysine. ATP + (R)-Lipoate + [Lipoyl-carrier protein]-L-lysine <=> Protein N6-(lipoyl)lysine + AMP + Diphosphate (R11143, EC 6.3.1.20). Catalysed by lipoate---protein ligase: lplA.
  Oxamate <=> Oxalate. Oxamate + H2O <=> Oxalate + Ammonia (R11617, EC 3.5.1.126). Catalysed by oxamate amidohydrolase: BJF97_11070.
  H. pylori KDO2-lipid IVA <=> Stearoyl-KDO2-lipid IVA. Octadecanoyl-[acyl-carrier protein] + H. pylori KDO2-lipid IVA <=> Stearoyl-KDO2-lipid IVA + Acyl-carrier protein (R12193, EC 2.3.1.-). Catalysed by Kdo2-lipid IVA lauroyltransferase/acyltransferase: BJF97_11455.
  Acyl-[acyl-carrier protein] <=> Acyl phosphate. Acyl-[acyl-carrier protein] + Orthophosphate <=> Acyl phosphate + Acyl-carrier protein (R12240, EC 2.3.1.274). Catalysed by phosphate acyltransferase: BJF97_11565.
  (R)-Lipoate <=> Lipoylprotein. ATP + (R)-Lipoate + Glycine cleavage system H <=> Lipoylprotein + AMP + Diphosphate (R12433, EC 6.3.1.20). Catalysed by lipoate---protein ligase: lplA.
  Dihydrolipoate <=> Dihydrolipoyl-AMP. ATP + Dihydrolipoate <=> Dihydrolipoyl-AMP + Diphosphate (R12434). Catalysed by lipoate---protein ligase: lplA.
  Daidzin <=> Daidzein. Daidzin + H2O <=> Daidzein + beta-D-Glucose (R13051, EC 3.2.1.21). Catalysed by beta-glucosidase: BJF97_12705, BJF97_17630, BJF97_19795.
  Acyl-[acyl-carrier protein] + Malonyl-[acyl-carrier protein] <=> 3-Oxoacyl-[acyl-carrier protein] + CO2 + Acyl-carrier protein (R02768, EC 2.3.1.179, 2.3.1.41). Catalysed by 3-oxoacyl-[acyl-carrier-protein] synthase I: BJF97_20780, BJF97_27215; 3-oxoacyl-[acyl-carrier-protein] synthase II: BJF97_11590, BJF97_23100, BJF97_27230.

## Other genes on the map
  BJF97_09050: cyd operon protein YbgT [K00424; EC 7.1.1.7]
  BJF97_28885: F0F1 ATP synthase subunit A [K02108]
  BJF97_28875: F0F1 ATP synthase subunit B [K02109]
  BJF97_28880: ATP F0F1 synthase subunit C [K02110]
  BJF97_28865: F0F1 ATP synthase subunit alpha [K02111; EC 7.1.2.2, 7.2.2.1]
  BJF97_28855: F0F1 ATP synthase subunit beta [K02112; EC 7.1.2.2, 7.2.2.1]
  BJF97_28870: F0F1 ATP synthase subunit delta [K02113]
  atpC (BJF97_28850): F0F1 ATP synthase subunit epsilon [K02114]
  BJF97_28860: F0F1 ATP synthase subunit gamma [K02115]
  BJF97_07015: cytochrome o ubiquinol oxidase subunit III [K02299]
  BJF97_18835: cytochrome o ubiquinol oxidase subunit III [K02299]
  BJF97_07010: cytochrome o ubiquinol oxidase subunit IV [K02300]
  BJF97_18830: cytochrome o ubiquinol oxidase subunit IV [K02300]
  fucU (BJF97_23545): L-fucose mutarotase [K02431; EC 5.1.3.29]
  BJF97_08715: glucosamine-6-phosphate deaminase [K02564; EC 3.5.99.6]
  BJF97_28035: lipopolysaccharide heptosyltransferase 1 [K02841; EC 2.4.99.23]
  BJF97_28030: ADP-heptose--LPS heptosyltransferase [K02843; EC 2.4.99.24]
  BJF97_28065: glycosyl transferase family 1 [K02844; EC 2.4.1.-]
  BJF97_28060: putative lipopolysaccharide heptosyltransferase III [K02849; EC 2.4.99.25]
  BJF97_05170: peptidoglycan glycosyltransferase FtsI [K03587; EC 3.4.16.4]
  BJF97_17860: peptidoglycan synthase [K03587; EC 3.4.16.4]
  BJF97_26025: monofunctional biosynthetic peptidoglycan transglycosylase [K03814; EC 2.4.99.28]
  BJF97_11665: NADH dehydrogenase [K03885; EC 1.6.5.9]
  BJF97_30535: NADH dehydrogenase [K03885; EC 1.6.5.9]
  BJF97_05615: penicillin-binding protein 1B [K05365; EC 2.4.99.28, 3.4.16.4]
  BJF97_26820: carboxypeptidase/penicillin-binding protein 1A [K05366; EC 2.4.99.28, 3.4.16.4]
  BJF97_21490: penicillin-binding protein 1C [K05367; EC 2.4.99.28]
  BJF97_08550: penicillin-binding protein 2 [K05515; EC 3.4.16.4]
  BJF97_14510: penicillin-binding protein 2 [K05515; EC 3.4.16.4]
  BJF97_08535: serine-type D-Ala-D-Ala carboxypeptidase [K07258; EC 3.4.16.4]
  BJF97_09975: serine-type D-Ala-D-Ala carboxypeptidase [K07258; EC 3.4.16.4]
  BJF97_19130: serine-type D-Ala-D-Ala carboxypeptidase [K07258; EC 3.4.16.4]
  BJF97_25900: serine-type D-Ala-D-Ala carboxypeptidase [K07259; EC 3.4.16.4, 3.4.21.-]
  BJF97_25780: hypothetical protein [K24843]
  BJF97_17705: isomerase/hydrolase [K29029; EC 5.3.2.2]
  lldD (BJF97_27960): alpha-hydroxy-acid oxidizing enzyme [K29125; EC 1.1.5.15]
  BJF97_31345: alpha-hydroxy-acid oxidizing enzyme [K29125; EC 1.1.5.15]

Name of this pathway: Metabolic pathways - Klebsiella sp. LTGPAF-6F
KEGG pathway kll01100

## Modules complete in this genome
  Valine/isoleucine biosynthesis, pyruvate => valine / 2-oxobutanoate => isoleucine (M00019)
  Serine biosynthesis, glycerate-3P => serine (M00020)
  Cysteine biosynthesis, serine => cysteine (M00021)
  Shikimate pathway, phosphoenolpyruvate + erythrose-4P => chorismate (M00022)
  Tryptophan biosynthesis, chorismate => tryptophan (M00023)
  Phenylalanine biosynthesis, chorismate => phenylpyruvate => phenylalanine (M00024)
  Tyrosine biosynthesis, chorismate => HPP => tyrosine (M00025)
  Riboflavin biosynthesis, plants and bacteria, GTP => riboflavin/FMN/FAD (M00125)
  Fumarate reductase, prokaryotes (M00150)
  C10-C20 isoprenoid biosynthesis, bacteria (M00364)
  Histidine biosynthesis, PRPP => histidine (M00026)
  Ornithine biosynthesis, glutamate => ornithine (M00028)
  Methionine degradation (M00035)
  Thiamine biosynthesis, prokaryotes, AIR (+ DXP/tyrosine) => TMP/TPP (M00127)
  De novo purine biosynthesis, PRPP + glutamine => IMP (M00048)
  Adenine ribonucleotide biosynthesis, IMP => ADP,ATP (M00049)
  Guanine ribonucleotide biosynthesis, IMP => GDP,GTP (M00050)
  De novo pyrimidine biosynthesis, glutamine (+ PRPP) => UMP (M00051)
  Pyrimidine ribonucleotide biosynthesis, UMP => UDP/UTP,CDP/CTP (M00052)
  Deoxyribonucleotide biosynthesis, ADP/GDP/CDP/UDP => dATP/dGTP/dCTP/dUTP (M00053)
  Methionine salvage pathway (M00034)
  beta-Oxidation, acyl-CoA synthesis (M00086)
  Polyamine biosynthesis, arginine => agmatine => putrescine => spermidine (M00133)
  GABA biosynthesis, prokaryotes, putrescine => GABA (M00136)
  KDO2-lipid A biosynthesis, Raetz pathway, LpxL-LpxM type (M00060)
  Glucuronate degradation, glucuronate => pyruvate + glyceraldehyde-3P (M00061)
  CMP-KDO biosynthesis, ribulose-5P => CMP-KDO (M00063)
  ADP-LDmanHep biosynthesis, sedoheptulose-7P => ADP-LDmanHep (M00064)
  Cytochrome bd ubiquinol oxidase (M00153)
  Cysteine biosynthesis, homocysteine + serine => cysteine (M00338)
  Histidine degradation, histidine => N-formiminoglutamate => glutamate (M00045)
  NADH:quinone oxidoreductase, prokaryotes (M00144)
  Succinate dehydrogenase, prokaryotes (M00149)
  Citrate cycle, first carbon oxidation, oxaloacetate => 2-oxoglutarate (M00010)
  Citrate cycle, second carbon oxidation, 2-oxoglutarate => oxaloacetate (M00011)
  Glyoxylate cycle (M00012)
  Glycolysis, core module involving three-carbon compounds (M00002)
  Gluconeogenesis, oxaloacetate => fructose-6P (M00003)
  Pentose phosphate pathway (Pentose phosphate cycle) (M00004)
  PRPP biosynthesis, ribose-5P => PRPP (M00005)
  Pentose phosphate pathway, oxidative phase, glucose-6P => ribulose-5P (M00006)
  Glycolysis (Embden-Meyerhof pathway), glucose => pyruvate (M00001)
  NAD biosynthesis, aspartate => quinolinate => NAD (M00115)
  Menaquinone biosynthesis, chorismate (+ polyprenyl-PP) => menaquinol (M00116)
  Ubiquinone biosynthesis, prokaryotes, chorismate (+ polyprenyl-PP) => ubiquinol (M00117)
  Glutathione biosynthesis, glutamate => glutathione (M00118)
  Pantothenate biosynthesis, valine/L-aspartate => pantothenate (M00119)
  Pentose phosphate pathway, non-oxidative phase, fructose-6P => ribose-5P (M00007)
  Entner-Doudoroff pathway, glucose-6P => glyceraldehyde-3P + pyruvate (M00008)
  Citrate cycle (TCA cycle, Krebs cycle) (M00009)
  Proline biosynthesis, glutamate => proline (M00015)
  Lysine biosynthesis, succinyl-DAP pathway, aspartate => lysine (M00016)
  Methionine biosynthesis, aspartate => homoserine => methionine (M00017)
  Threonine biosynthesis, aspartate => homoserine => threonine (M00018)
  Coenzyme A biosynthesis, pantothenate => CoA (M00120)
  Heme biosynthesis, plants and bacteria, glutamate => heme (M00121)
  Cobalamin biosynthesis, cobyrinate a,c-diamide => cobalamin (M00122)
  Biotin biosynthesis, pimeloyl-ACP/CoA => biotin (M00123)
  Pyridoxal phosphate biosynthesis, erythrose-4P => pyridoxal-P (M00124)
  C5 isoprenoid biosynthesis, non-mevalonate pathway (M00096)
  Assimilatory sulfate reduction, sulfate => H2S (M00176)
  Homoprotocatechuate degradation, homoprotocatechuate => 2-oxohept-3-enedioate (M00533)
  Trans-cinnamate degradation, trans-cinnamate => acetyl-CoA (M00545)
  UDP-Glc biosynthesis, Glc => UDP-Glc (M00549)
  Ascorbate degradation, ascorbate => D-xylulose-5P (M00550)
  Galactonate degradation, De Ley-Doudoroff pathway, galactonate => glycerate-3P (M00552)
  Betaine biosynthesis, choline => betaine (M00555)
  Glycine cleavage system (M00621)
  Galactose degradation, Leloir pathway, galactose => alpha-D-glucose-1P (M00632)
  Und-P-alpha-L-Ara4N biosynthesis, UDP-Glc => UDP-L-Ara4FN => Und-P-alpha-L-Ara4N (M00761)
  Cytochrome o ubiquinol oxidase (M00417)
  Assimilatory nitrate reduction, nitrate => ammonia (M00531)
  UDP-Gal biosynthesis, Gal => UDP-Gal (M00554)
  Dissimilatory nitrate reduction, nitrate => ammonia (M00530)
  Trehalose biosynthesis, D-glucose-1P => trehalose (M00565)
  Isoleucine biosynthesis, threonine => 2-oxobutanoate => isoleucine (M00570)
  Pimeloyl-ACP biosynthesis, BioC-BioH pathway, malonyl-ACP => pimeloyl-ACP (M00572)
  Galacturonate degradation, bacteria, galacturonate => pyruvate + glyceraldehyde-3P (M00631)
  F-type ATPase, prokaryotes and chloroplasts (M00157)
  Phosphate acetyltransferase-acetate kinase pathway, acetyl-CoA => acetate (M00579)
  Leucine biosynthesis, 2-oxoisovalerate => 2-oxoisocaproate (M00432)
  Fatty acid biosynthesis, initiation (M00082)
  Fatty acid biosynthesis, elongation (M00083)
  CAM (Crassulacean acid metabolism), dark (M00168)
  Pyruvate oxidation, pyruvate => acetyl-CoA (M00307)
  beta-Oxidation (M00087)
  Phosphatidylethanolamine (PE) biosynthesis, PA => PS => PE (M00093)
  Nitrogen fixation, nitrogen => ammonia (M00175)
  Arginine biosynthesis, ornithine => arginine (M00844)
  Siroheme biosynthesis, glutamyl-tRNA => siroheme (M00846)
  Glycogen degradation, glycogen => glucose-6P (M00855)
  dTDP-L-Rha biosynthesis, Glc-1P => dTDP-L-Rha (M00793)
  Glycogen biosynthesis, glucose-1P => glycogen/starch (M00854)
  Arginine succinyltransferase pathway, arginine => glutamate (M00879)
  Lipoic acid biosynthesis, plants and bacteria, octanoyl-ACP => dihydrolipoyl-E2/H (M00881)
  Molybdenum cofactor biosynthesis, GTP => molybdenum cofactor (M00880)
  Phenylacetate degradation, phenylaxetate => acetyl-CoA/succinyl-CoA (M00878)
  Pyrimidine deoxyribonucleotide biosynthesis, UDP => dTTP (M00938)
  Pyrimidine degradation, uracil => 3-hydroxypropanoate (M00939)
  Proline degradation, proline => glutamate (M00970)
  UDP-GlcNAc biosynthesis, prokaryotes, Fru-6P => UDP-GlcNAc (M00909)
  Thiamine salvage pathway, HMP/HET => TMP (M00899)
  Ubiquinone biosynthesis, O2-independent, prokaryotes, chorismate (+ polyprenyl-PP) => ubiquinol (M00989)
  UDP-MurNAc biosynthesis, Fru-6P => UDP-MurNAc (M00995)
  PreQ1 biosynthesis, GTP => 7-Aminomethyl-7-deazaguanine (M00988)
  UDP-GlcA/GalA biosynthesis, UDP-Glc => UDP-GlcA => UDP-GalA (M00999)
  UDP-ManNAcA biosynthesis, UDP-GlcNAc => UDP-ManNAcA (M01014)
  UDP-Galf biosynthesis, UDP-Glc => UDP-Galf (M01004)
  dTDP-D-Fuc4NAc biosynthesis, Glc-1P => dTDP-D-Fuc4NAc (M01025)

## Related pathways
  Glycolysis / Gluconeogenesis; Citrate cycle (TCA cycle); Pentose phosphate pathway; Pentose and glucuronate interconversions; Fructose and mannose metabolism; Galactose metabolism; Ascorbate and aldarate metabolism; Fatty acid biosynthesis; Fatty acid degradation; Ubiquinone and other terpenoid-quinone biosynthesis; Oxidative phosphorylation; Arginine biosynthesis; Purine metabolism; Pyrimidine metabolism; Alanine, aspartate and glutamate metabolism; Glycine, serine and threonine metabolism; Monobactam biosynthesis; Cysteine and methionine metabolism; Valine, leucine and isoleucine degradation; Valine, leucine and isoleucine biosynthesis; Lysine biosynthesis; Lysine degradation; Arginine and proline metabolism; Carbapenem biosynthesis; Histidine metabolism; Tyrosine metabolism; Phenylalanine metabolism; Chlorocyclohexane and chlorobenzene degradation; Benzoate degradation; Fluorobenzoate degradation; Tryptophan metabolism; Phenylalanine, tyrosine and tryptophan biosynthesis; Novobiocin biosynthesis; beta-Alanine metabolism; Taurine and hypotaurine metabolism; Phosphonate and phosphinate metabolism; Selenocompound metabolism; Cyanoamino acid metabolism; D-Amino acid metabolism; Glutathione metabolism; Starch and sucrose metabolism; Other glycan degradation; Amino sugar and nucleotide sugar metabolism; Streptomycin biosynthesis; Polyketide sugar unit biosynthesis; Acarbose and validamycin biosynthesis; Lipopolysaccharide biosynthesis; O-Antigen nucleotide sugar biosynthesis; O-Antigen repeat unit biosynthesis; Exopolysaccharide biosynthesis; Peptidoglycan biosynthesis; Teichoic acid biosynthesis; Glycerolipid metabolism; Inositol phosphate metabolism; Glycerophospholipid metabolism; Ether lipid metabolism; alpha-Linolenic acid metabolism; Sphingolipid metabolism; Pyruvate metabolism; Dioxin degradation; Xylene degradation; Toluene degradation; Chloroalkane and chloroalkene degradation; Naphthalene degradation; Aminobenzoate degradation; Glyoxylate and dicarboxylate metabolism; Nitrotoluene degradation; Propanoate metabolism; Styrene degradation; Butanoate metabolism; C5-Branched dibasic acid metabolism; One carbon pool by folate; Methane metabolism; Carbon fixation by Calvin cycle; Other carbon fixation pathways; Thiamine metabolism; Riboflavin metabolism; Vitamin B6 metabolism; Nicotinate and nicotinamide metabolism; Pantothenate and CoA biosynthesis; Biotin metabolism; Lipoic acid metabolism; Folate biosynthesis; Atrazine degradation; Porphyrin metabolism; Terpenoid backbone biosynthesis; Pinene, camphor and geraniol degradation; Nitrogen metabolism; Sulfur metabolism; Caprolactam degradation; Degradation of flavonoids; Biosynthesis of various plant secondary metabolites; Biosynthesis of unsaturated fatty acids; Biosynthesis of siderophore group nonribosomal peptides
